Phosphatidylethanolamine Biosynthesis PE(20:2(11Z,14Z)/18:3(6Z,9Z,12Z)) (SMP0015470, PW016342)

Organism: Homo sapiens
Category: Metabolic

Description:
Phosphatidylethanolamines (PE) are a class of phospholipids that incorporate a phosphoric acid headgroup into a diacylglycerol backbone. They are the second most abundant phospholipid in eukaryotic cell membranes, and contrary to phosphatidylcholine, it is concentrated with phosphatidylserine in the cell membrane's inner leaflet. In Homo sapiens, there exist two phosphatidylethanolamine biosynthesis pathways. In the visualization, all enzymes that are dark green in colour are membrane-localized. The first pathway synthesizes phosphatidylethanolamine from ethanolamine via the Kennedy pathway. First, the cytosol-localized enzyme choline/ethanolamine kinase catalyzes the conversion of choline into phosphocholine. Second, choline-phosphate cytidylyltransferase, localized to the endoplasmic reticulum membrane, catalyzes the conversion of phosphocholine to CDP-choline. Last, choline/ethanolaminephosphotransferase catalyzes phosphatidylcholine biosynthesis from CDP-choline. It requires either magnesium or manganese ions as cofactors. Phosphatidylethanolamine is also synthesized from phosphatidylserine at the mitochondrial inner membrane by phosphatidylserine decarboxylase. Phosphatidylserine, itself, is synthesized using a base-exchange reaction with phosphatidylcholine. This reaction is catalyzed by phosphatidylserine synthase which is located in the endoplasmic reticulum membrane.

Proteins:
Phosphatidylserine synthase 1 (PTDSS1, P48651); Phosphatidylserine decarboxylase proenzyme (PISD, Q9UG56); Ethanolamine-phosphate cytidylyltransferase (PCYT2, Q99447); Choline/ethanolaminephosphotransferase 1 (CEPT1, Q9Y6K0); Choline kinase alpha (CHKA, P35790)

Metabolites:
Adenosine diphosphate; Adenosine triphosphate; CDP-Ethanolamine; Carbon dioxide; Choline; Cytidine monophosphate; Cytidine triphosphate; DG(20:2(11Z,14Z)/18:3(6Z,9Z,12Z)/0:0); Ethanolamine; Hydrogen Ion; L-Serine; O-Phosphoethanolamine; PC(20:2(11Z,14Z)/18:3(6Z,9Z,12Z)); PE(20:2(11Z,14Z)/18:3(6Z,9Z,12Z)); PS(20:2(11Z,14Z)/18:3(6Z,9Z,12Z)); Pyrophosphate

Reactions and transport:
1. PC(20:2(11Z,14Z)/18:3(6Z,9Z,12Z)) + L-Serine => Choline + PS(20:2(11Z,14Z)/18:3(6Z,9Z,12Z)); enzyme: Phosphatidylserine synthase 1 (PTDSS1); EC 2.7.8.-
2. PS(20:2(11Z,14Z)/18:3(6Z,9Z,12Z)) => Carbon dioxide + PE(20:2(11Z,14Z)/18:3(6Z,9Z,12Z)); enzyme: Phosphatidylserine decarboxylase proenzyme (PISD)
3. Ethanolamine + Adenosine triphosphate => Adenosine diphosphate + Hydrogen Ion + O-Phosphoethanolamine; enzyme: Choline kinase alpha (CHKA); EC 2.7.1.82
4. Cytidine triphosphate + O-Phosphoethanolamine => CDP-Ethanolamine + Pyrophosphate; enzyme: Ethanolamine-phosphate cytidylyltransferase (PCYT2); EC 2.7.7.14
5. CDP-Ethanolamine + DG(20:2(11Z,14Z)/18:3(6Z,9Z,12Z)/0:0) => Cytidine monophosphate + PE(20:2(11Z,14Z)/18:3(6Z,9Z,12Z)); enzyme: Choline/ethanolaminephosphotransferase 1 (CEPT1)

Linked pathways:
Phosphatidylcholine Biosynthesis via PC(20:2(11Z,14Z)/18:3(6Z,9Z,12Z))

References:
PMID 22791820, PMID 10893425, PMID 19915674, PMID 1618328, PMID 16554811, PMID 15489334, PMID 9083101, PMID 14702039